AGORA2 Escherichia coli PA33: Tetrahydrobiopterin metabolism
Organism: Escherichia coli PA33
3 reactions and 2 genes.

1. 6, 7-Dihydropteridine Reductase (DHPR), EC 1.5.1.34
   6,7-dihydrobiopterin + proton + Nicotinamide adenine dinucleotide - reduced => Nicotinamide adenine dinucleotide + 5,6,7,8-tetrahydrobiopterin  (cytosol)
   Genes: ECPA33_RS21770

2. GTP Cyclohydrolase I (GTPCI), EC 3.5.4.16
   GTP + Water => 7,8-dihydroneopterin 3-triphosphate(4-) + Formate + proton  (cytosol)
   Genes: 1005504.3.2836_1.peg

3. NADPH:6, 7-Dihydropteridine Oxidoreductase Ec:1.5.1.34 (r0398)
   6,7-dihydrobiopterin + proton + Nicotinamide adenine dinucleotide phosphate - reduced => Nicotinamide adenine dinucleotide phosphate + 5,6,7,8-tetrahydrobiopterin  (cytosol)
   Genes: ECPA33_RS21770